A KEGG organism pathway
Organism: Natranaeroarchaeum sulfidigenes (Prokaryotes > Archaea > Methanobacteriota > Natranaeroarchaeum) (part 2 of 2)
Genes are placed on KEGG's reference pathway by orthology. The organism may not use every step.

Further reactions:
  8-Demethyl-8-(2,3-di-O-methyl-alpha-L-rhamnosyl)tetracenomycin C <=> 8-Demethyl-8-(2,3,4-tri-O-methyl-alpha-L-rhamnosyl)tetracenomycin C. S-Adenosyl-L-methionine + 8-Demethyl-8-(2,3-di-O-methyl-alpha-L-rhamnosyl)tetracenomycin C <=> S-Adenosyl-L-homocysteine + 8-Demethyl-8-(2,3,4-tri-O-methyl-alpha-L-rhamnosyl)tetracenomycin C (R10958, EC 2.1.1.307). Catalysed by 8-demethyl-8-(2,3-dimethoxy-alpha-L-rhamnosyl)tetracenomycin-C 4'-O-methyltransferase: AArcS_0362.
  D-Glucose 1-phosphate <=> dTDP-glucose. dTTP + D-Glucose 1-phosphate <=> Diphosphate + dTDP-glucose (R02328, EC 2.7.7.24). Catalysed by glucose-1-phosphate thymidylyltransferase: gcd1-1 (AArcS_0441), aglF (AArcS_0494), aglF2 (AArcS_0495), gcd1-3 (AArcS_0617); UDP-N-acetylglucosamine diphosphorylase / glucose-1-phosphate thymidylyltransferase / UDP-N-acetylgalactosamine diphosphorylase / glucosamine-1-phosphate N-acetyltransferase / galactosamine-1-phosphate N-acetyltransferase: gcd1-2 (AArcS_0504), gcd1-4 (AArcS_0848).
  L-Arogenate <=> L-Phenylalanine. L-Arogenate <=> L-Phenylalanine + H2O + CO2 (R00691, EC 4.2.1.51). Catalysed by prephenate dehydratase: pheA.
  trans,trans-Farnesyl diphosphate <=> di-trans,poly-cis-Undecaprenyl diphosphate. trans,trans-Farnesyl diphosphate + 8 Isopentenyl diphosphate <=> di-trans,poly-cis-Undecaprenyl diphosphate + 8 Diphosphate (R06447, EC 2.5.1.31). Catalysed by undecaprenyl diphosphate synthase: uppS2 (AArcS_2711).
  trans,trans-Farnesyl diphosphate <=> all-trans-Octaprenyl diphosphate. trans,trans-Farnesyl diphosphate + 5 Isopentenyl diphosphate <=> all-trans-Octaprenyl diphosphate + 5 Diphosphate (R09248, EC 2.5.1.90). Catalysed by octaprenyl-diphosphate synthase: ispA2.
  Acetyl-CoA <=> Malonyl-CoA. ATP + Acetyl-CoA + HCO3- <=> ADP + Orthophosphate + Malonyl-CoA (R00742, EC 6.4.1.2). Catalysed by acetyl-CoA/propionyl-CoA/long-chain acyl-CoA carboxylase, biotin carboxylase, biotin carboxyl carrier protein: AArcS_0958; acetyl-CoA/propionyl-CoA carboxylase carboxyl transferase subunit: AArcS_0961; acetyl-CoA/propionyl-CoA carboxylase, PccX subunit: AArcS_0960.
  Acetaldehyde <=> Acetate. Acetaldehyde + NAD+ + H2O <=> Acetate + NADH + H+ (R00710, EC 1.2.1.3). Catalysed by aldehyde dehydrogenase (NAD+): putA3 (AArcS_2069).
  Acetate <=> Acetyl-CoA. ATP + Acetate + CoA <=> AMP + Diphosphate + Acetyl-CoA (R00235, EC 6.2.1.1). Catalysed by acetyl-CoA synthetase: acs (AArcS_0921), acs2 (AArcS_1047).
  Propanoyl-CoA + Acetyl-CoA <=> 2-Methylacetoacetyl-CoA. Propanoyl-CoA + Acetyl-CoA <=> CoA + 2-Methylacetoacetyl-CoA (R00927, EC 2.3.1.16). Catalysed by acetyl-CoA acyltransferase: paaJ, paaJ2, paaJ4.
  cis-beta-D-Glucosyl-2-hydroxycinnamate <=> cis-2-Hydroxycinnamate. cis-beta-D-Glucosyl-2-hydroxycinnamate + H2O <=> cis-2-Hydroxycinnamate + D-Glucose (R04998, EC 3.2.1.21). Catalysed by beta-glucosidase: bglX (AArcS_2185).
  Malonyl-CoA <=> Dodecanoyl-[acyl-carrier protein]. Malonyl-CoA + Acetyl-CoA <=> Dodecanoyl-[acyl-carrier protein] (R11671). Catalysed by 3-oxoacyl-[acyl-carrier protein] reductase: fabG4 (AArcS_0672), fabG10 (AArcS_2229).
  L-Aspartate <=> Oxaloacetate. L-Aspartate + 2-Oxoglutarate <=> Oxaloacetate + L-Glutamate (R00355, EC 2.6.1.1). Catalysed by aspartate aminotransferase: AArcS_1929, AArcS_2243.
  Phosphoenolpyruvate + Glycerone <=> Pyruvate + Glycerone phosphate (R01012, EC 2.7.1.121). Catalysed by phosphoenolpyruvate---glycerone phosphotransferase subunit DhaK: dhaK (AArcS_2212).
  Glycerone phosphate <=> sn-Glycerol 1-phosphate. sn-Glycerol 1-phosphate + NAD+ <=> Glycerone phosphate + NADH + H+ (R05679, EC 1.1.1.261). Catalysed by glycerol-1-phosphate dehydrogenase [NAD(P)+]: gldA (AArcS_2467).
  sn-Glycerol 1-phosphate <=> 3-(O-Geranylgeranyl)-sn-glycerol 1-phosphate. Geranylgeranyl diphosphate + sn-Glycerol 1-phosphate <=> Diphosphate + 3-(O-Geranylgeranyl)-sn-glycerol 1-phosphate (R04158, EC 2.5.1.41). Catalysed by phosphoglycerol geranylgeranyltransferase: pcrB (AArcS_2630).
  3-(O-Geranylgeranyl)-sn-glycerol 1-phosphate <=> 2,3-Bis-(O-geranylgeranyl)-sn-glycerol 1-phosphate. Geranylgeranyl diphosphate + 3-(O-Geranylgeranyl)-sn-glycerol 1-phosphate <=> Diphosphate + 2,3-Bis-(O-geranylgeranyl)-sn-glycerol 1-phosphate (R04520, EC 2.5.1.42). Catalysed by geranylgeranylglycerol-phosphate geranylgeranyltransferase: ubiA (AArcS_1854).
  2,3-Bis-(O-geranylgeranyl)-sn-glycerol 1-phosphate <=> CDP-2,3-bis-(O-geranylgeranyl)-sn-glycerol. CTP + 2,3-Bis-(O-geranylgeranyl)-sn-glycerol 1-phosphate <=> Diphosphate + CDP-2,3-bis-(O-geranylgeranyl)-sn-glycerol (R08966, EC 2.7.7.67). Catalysed by CDP-2,3-bis-(O-geranylgeranyl)-sn-glycerol synthase: cdsA (AArcS_0768).
  CDP-2,3-bis-(O-geranylgeranyl)-sn-glycerol <=> 2,3-Bis-(O-geranylgeranyl)-sn-glycero-1-phospho-L-serine. CDP-2,3-bis-(O-geranylgeranyl)-sn-glycerol + L-Serine <=> CMP + 2,3-Bis-(O-geranylgeranyl)-sn-glycero-1-phospho-L-serine (R10255, EC 2.7.8.38). Catalysed by archaetidylserine synthase: pssA (AArcS_2035).
  2,3-Bis-(O-geranylgeranyl)-sn-glycerol 1-phosphate <=> 2,3-Bis-(O-phytanyl)-sn-glycerol 1-phosphate. 2,3-Bis-(O-phytanyl)-sn-glycerol 1-phosphate + 8 NAD+ <=> 2,3-Bis-(O-geranylgeranyl)-sn-glycerol 1-phosphate + 8 NADH + 8 H+ (R10325, EC 1.3.1.101). Catalysed by digeranylgeranylglycerophospholipid reductase: fixC3 (AArcS_1790).
  2,3-Bis-(O-geranylgeranyl)-sn-glycerol 1-phosphate <=> 2,3-Bis-(O-phytanyl)-sn-glycerol 1-phosphate. 2,3-Bis-(O-phytanyl)-sn-glycerol 1-phosphate + 8 NADP+ <=> 2,3-Bis-(O-geranylgeranyl)-sn-glycerol 1-phosphate + 8 NADPH + 8 H+ (R10326, EC 1.3.1.101). Catalysed by digeranylgeranylglycerophospholipid reductase: fixC3.
  2,3-Bis-(O-geranylgeranyl)-sn-glycerol 1-phosphate <=> 2,3-Bis-(O-phytanyl)-sn-glycerol 1-phosphate. 2,3-Bis-(O-phytanyl)-sn-glycerol 1-phosphate + Acceptor <=> 2,3-Bis-(O-geranylgeranyl)-sn-glycerol 1-phosphate + Reduced acceptor (R10331, EC 1.3.7.11). Catalysed by digeranylgeranylglycerophospholipid reductase: fixC3.
  Glycerone phosphate <=> sn-Glycerol 1-phosphate. sn-Glycerol 1-phosphate + NADP+ <=> Glycerone phosphate + NADPH + H+ (R05680, EC 1.1.1.261). Catalysed by glycerol-1-phosphate dehydrogenase [NAD(P)+]: gldA.
  Pyruvate <=> Phosphoenolpyruvate. ATP + Pyruvate + H2O <=> AMP + Phosphoenolpyruvate + Orthophosphate (R00199, EC 2.7.9.2). Catalysed by pyruvate, water dikinase: ppsA (AArcS_2045).
  Pyruvate <=> Phosphoenolpyruvate. ATP + Pyruvate <=> ADP + Phosphoenolpyruvate (R00200, EC 2.7.1.40). Catalysed by pyruvate kinase: pykA2 (AArcS_2363).
  Pyruvate <=> Acetyl-CoA. Pyruvate + CoA + NAD+ <=> Acetyl-CoA + CO2 + NADH + H+ (R00209, EC 1.2.1.104). Catalysed by pyruvate dehydrogenase E1 component subunit alpha: acoA (AArcS_0312), acoA2 (AArcS_0434); pyruvate dehydrogenase E1 component subunit beta: acoB (AArcS_0311); dihydrolipoyl dehydrogenase: lpd, lpd2; pyruvate dehydrogenase E2 component (dihydrolipoyllysine-residue acetyltransferase): aceF (AArcS_0310).
  Pyruvate <=> Acetyl-CoA. 2 Reduced ferredoxin + Acetyl-CoA + CO2 + 2 H+ <=> 2 Oxidized ferredoxin + Pyruvate + CoA (R01196, EC 1.2.7.1, 1.2.7.11). Catalysed by pyruvate ferredoxin oxidoreductase alpha subunit: porA (AArcS_1987); pyruvate ferredoxin oxidoreductase beta subunit: porB (AArcS_1988); 2-oxoglutarate/2-oxoacid ferredoxin oxidoreductase subunit alpha: porA2 (AArcS_2294); 2-oxoglutarate/2-oxoacid ferredoxin oxidoreductase subunit beta: porB2 (AArcS_2293).
  Sinapyl alcohol <=> Syringyl lignin (R03919, EC 1.11.1.21). Catalysed by catalase-peroxidase: katG (AArcS_0730).
  L-Tyrosine <=> 3-(4-Hydroxyphenyl)pyruvate. L-Tyrosine + 2-Oxoglutarate <=> 3-(4-Hydroxyphenyl)pyruvate + L-Glutamate (R00734, EC 2.6.1.1, 2.6.1.9). Catalysed by aspartate aminotransferase: AArcS_1929, AArcS_2243; histidinol-phosphate aminotransferase: hisC.
  L-Tyrosine <=> Tyramine. L-Tyrosine <=> Tyramine + CO2 (R00736, EC 4.1.1.25). Catalysed by tyrosine decarboxylase / aspartate 1-decarboxylase: mfnA.
  Coniferyl alcohol <=> Guaiacyl lignin (R02596, EC 1.11.1.21). Catalysed by catalase-peroxidase: katG.
  4-Coumaryl alcohol <=> p-Hydroxyphenyl lignin (R04007, EC 1.11.1.21). Catalysed by catalase-peroxidase: katG.
  2-Oxoglutarate <=> Succinyl-CoA. 2 Reduced ferredoxin + Succinyl-CoA + CO2 + 2 H+ <=> 2 Oxidized ferredoxin + 2-Oxoglutarate + CoA (R01197, EC 1.2.7.11, 1.2.7.3). Catalysed by 2-oxoglutarate/2-oxoacid ferredoxin oxidoreductase subunit alpha: porA2; 2-oxoglutarate/2-oxoacid ferredoxin oxidoreductase subunit beta: porB2.
  2-Oxoglutarate <=> Succinyl-CoA. 2-Oxoglutarate + CoA + NAD+ <=> Succinyl-CoA + CO2 + NADH + H+ (R08549, EC 1.2.1.105). Catalysed by dihydrolipoyl dehydrogenase: lpd, lpd2.
  L-Glutamate <=> L-Glutamyl 5-phosphate. ATP + L-Glutamate <=> ADP + L-Glutamyl 5-phosphate (R00239, EC 2.7.2.11). Catalysed by glutamate 5-kinase: proB (AArcS_0932).
  Protoporphyrin <=> Magnesium protoporphyrin. ATP + Protoporphyrin + Magnesium cation + H2O <=> ADP + Orthophosphate + Magnesium protoporphyrin + 2 H+ (R03877, EC 6.6.1.1). Catalysed by magnesium chelatase subunit D: AArcS_1198.
  Heme <=> Heme O. Heme + H2O + trans,trans-Farnesyl diphosphate <=> Heme O + Diphosphate (R07411, EC 2.5.1.141). Catalysed by heme o synthase: cyoE (AArcS_0785).
  Heme O <=> Heme A. Heme O + H2O + 2 Acceptor <=> Heme A + 2 Reduced acceptor (R07412, EC 1.17.99.9). Catalysed by heme a synthase: ctaA (AArcS_2395).
  3-Phospho-D-glycerate <=> 3-Phospho-D-glyceroyl phosphate. ATP + 3-Phospho-D-glycerate <=> ADP + 3-Phospho-D-glyceroyl phosphate (R01512, EC 2.7.2.3). Catalysed by phosphoglycerate kinase: pgk (AArcS_0755).
  3-Phospho-D-glycerate <=> 3-Phosphonooxypyruvate. 3-Phospho-D-glycerate + NAD+ <=> 3-Phosphonooxypyruvate + NADH + H+ (R01513, EC 1.1.1.95). Catalysed by D-3-phosphoglycerate dehydrogenase / 2-oxoglutarate reductase: serA (AArcS_0590), serA3 (AArcS_2190), serA4 (AArcS_3076), serA5 (AArcS_3110).
  L-Serine <=> Pyruvate. L-Serine <=> Pyruvate + Ammonia (R00220, EC 4.3.1.19). Catalysed by threonine dehydratase: ilvA (AArcS_2921).
  L-Serine <=> O-Phospho-L-serine. O-Phospho-L-serine + H2O <=> L-Serine + Orthophosphate (R00582, EC 3.1.3.3). Catalysed by phosphoserine phosphatase: serB (AArcS_3111).
  2-(2'-Methylthio)ethylmalic acid <=> 3-(2'-Methylthio)ethylmalic acid (R08620, EC 4.2.1.170). Catalysed by 3-isopropylmalate/(R)-2-methylmalate dehydratase large subunit: leuC.
  2-Oxo-5-methylthiopentanoic acid <=> Homomethionine. 2-Oxo-5-methylthiopentanoic acid + L-Amino acid <=> Homomethionine + 2-Oxo acid (R08622, EC 2.6.1.-). Catalysed by branched-chain amino acid aminotransferase: ilvE, ilvE2.
  L-Homocysteine <=> L-Methionine. 5-Methyltetrahydropteroyltri-L-glutamate + L-Homocysteine <=> Tetrahydropteroyltri-L-glutamate + L-Methionine (R04405, EC 2.1.1.14). Catalysed by 5-methyltetrahydropteroyltriglutamate--homocysteine methyltransferase: metE (AArcS_1499), metE2 (AArcS_1500).
  D-Glycerate <=> 2-Phospho-D-glycerate. D-Glycerate + ATP <=> 2-Phospho-D-glycerate + ADP (R08572, EC 2.7.1.165). Catalysed by glycerate 2-kinase: gckA (AArcS_3098).
  2-Phospho-D-glycerate <=> Phosphoenolpyruvate. 2-Phospho-D-glycerate <=> Phosphoenolpyruvate + H2O (R00658, EC 4.2.1.11). Catalysed by enolase 1/2/3: eno (AArcS_0674).
  2-Phospho-D-glycerate <=> 3-Phospho-D-glycerate (R01518, EC 5.4.2.12). Catalysed by 2,3-bisphosphoglycerate-independent phosphoglycerate mutase: gpmI (AArcS_2847).
  Ammonia <=> L-Glutamine. L-Glutamine + H2O <=> L-Glutamate + Ammonia (R00256, EC 3.5.1.2, 6.3.5.5). Catalysed by carbamoyl-phosphate synthase large subunit: carB; carbamoyl-phosphate synthase small subunit: carA; phosphoribosylformylglycinamidine synthase subunit PurQ / glutaminase: purL2 (AArcS_1181).
  L-Proline <=> (S)-1-Pyrroline-5-carboxylate. L-Proline + NAD+ <=> (S)-1-Pyrroline-5-carboxylate + NADH + H+ (R01248, EC 1.5.1.2). Catalysed by pyrroline-5-carboxylate reductase: proC2 (AArcS_0931).
  L-Proline <=> (S)-1-Pyrroline-5-carboxylate. L-Proline + NADP+ <=> (S)-1-Pyrroline-5-carboxylate + NADPH + H+ (R01251, EC 1.5.1.2). Catalysed by pyrroline-5-carboxylate reductase: proC2.
  L-Proline <=> (S)-1-Pyrroline-5-carboxylate. L-Proline + Quinone <=> (S)-1-Pyrroline-5-carboxylate + Hydroquinone (R01253, EC 1.5.5.2). Catalysed by proline dehydrogenase: putA2 (AArcS_0769).
  ATP + Glycerol <=> ADP + sn-Glycerol 3-phosphate (R00847, EC 2.7.1.30). Catalysed by glycerol kinase: glpK (AArcS_1827), glpK2 (AArcS_1828), glpK3 (AArcS_1833).
  Links D-Glyceraldehyde and D-Glycerate. D-Glyceraldehyde + NAD+ + H2O <=> D-Glycerate + NADH + H+ (R01752, EC 1.2.1.3). Catalysed by aldehyde dehydrogenase (NAD+): putA3.
  Phosphatidylserine <=> Phosphatidylethanolamine. Phosphatidylserine <=> Phosphatidylethanolamine + CO2 (R02055, EC 4.1.1.65). Catalysed by phosphatidylserine decarboxylase: psd (AArcS_0707).
  ADP <=> ATP. ATP + NDP <=> ADP + Nucleoside triphosphate (R00331, EC 2.7.4.6). Catalysed by nucleoside-diphosphate kinase: ndk (AArcS_1056).
  L-Glutamate 5-semialdehyde <=> L-Glutamyl 5-phosphate. L-Glutamate 5-semialdehyde + Orthophosphate + NADP+ <=> L-Glutamyl 5-phosphate + NADPH + H+ (R03313, EC 1.2.1.41). Catalysed by glutamate-5-semialdehyde dehydrogenase: proA (AArcS_0933).
  sn-Glycerol 3-phosphate <=> Glycerone phosphate. sn-Glycerol 3-phosphate + FAD <=> Glycerone phosphate + FADH2 (R00848, EC 1.1.5.3). Catalysed by glycerol-3-phosphate dehydrogenase: glpA (AArcS_1834), glpA2 (AArcS_2763); glycerol-3-phosphate dehydrogenase subunit B: glpB (AArcS_1835); glycerol-3-phosphate dehydrogenase subunit C: glpC (AArcS_1836).
  D-Fructose 1,6-bisphosphate <=> Glycerone phosphate + D-Glyceraldehyde 3-phosphate (R01068, EC 4.1.2.13). Catalysed by fructose-bisphosphate aldolase, class II: fba (AArcS_0062); fructose-bisphosphate aldolase / 2-amino-3,7-dideoxy-D-threo-hept-6-ulosonate synthase: AArcS_2621.
  D-Glyceraldehyde 3-phosphate <=> Glycerone phosphate (R01015, EC 5.3.1.1). Catalysed by triosephosphate isomerase (TIM): tpiA (AArcS_1392).
  D-Glyceraldehyde 3-phosphate <=> 3-Phospho-D-glyceroyl phosphate. D-Glyceraldehyde 3-phosphate + Orthophosphate + NAD+ <=> 3-Phospho-D-glyceroyl phosphate + NADH + H+ (R01061, EC 1.2.1.12, 1.2.1.59). Catalysed by glyceraldehyde 3-phosphate dehydrogenase (phosphorylating): asd (AArcS_0754); glyceraldehyde-3-phosphate dehydrogenase (NAD(P)+) (phosphorylating): gapA (AArcS_0753).
  D-Glyceraldehyde 3-phosphate <=> 3-Phospho-D-glyceroyl phosphate. D-Glyceraldehyde 3-phosphate + Orthophosphate + NADP+ <=> 3-Phospho-D-glyceroyl phosphate + NADPH + H+ (R01063, EC 1.2.1.59). Catalysed by glyceraldehyde-3-phosphate dehydrogenase (NAD(P)+) (phosphorylating): gapA.
  D-Ribose 5-phosphate <=> 5-Phospho-alpha-D-ribose 1-diphosphate. ATP + D-Ribose 5-phosphate <=> AMP + 5-Phospho-alpha-D-ribose 1-diphosphate (R01049, EC 2.7.6.1). Catalysed by ribose-phosphate pyrophosphokinase: prsA (AArcS_3125).
  D-Ribose 5-phosphate <=> D-Ribulose 5-phosphate (R01056, EC 5.3.1.6). Catalysed by ribose 5-phosphate isomerase A: rpiA (AArcS_3089).
  D-Fructose 6-phosphate <=> D-Fructose 1,6-bisphosphate. D-Fructose 1,6-bisphosphate + H2O <=> D-Fructose 6-phosphate + Orthophosphate (R00762, EC 3.1.3.11). Catalysed by fructose-1,6-bisphosphatase I: fbp (AArcS_0553), fbp2 (AArcS_0624).
  L-Aspartate 4-semialdehyde + 6-Deoxy-5-ketofructose 1-phosphate <=> 2-Amino-3,7-dideoxy-D-threo-hept-6-ulosonic acid. L-Aspartate 4-semialdehyde + 6-Deoxy-5-ketofructose 1-phosphate <=> 2-Amino-3,7-dideoxy-D-threo-hept-6-ulosonic acid + Hydroxypyruvaldehyde phosphate (R08568, EC 2.2.1.10). Catalysed by fructose-bisphosphate aldolase / 2-amino-3,7-dideoxy-D-threo-hept-6-ulosonate synthase: AArcS_2621.
  2-Amino-3,7-dideoxy-D-threo-hept-6-ulosonic acid <=> 3-Dehydroquinate. 2-Amino-3,7-dideoxy-D-threo-hept-6-ulosonic acid + H2O + NAD+ <=> 3-Dehydroquinate + Ammonia + NADH + H+ (R08569, EC 1.4.1.24). Catalysed by 3-dehydroquinate synthase II: AArcS_2624.
  2-Oxoadipate <=> Glutaryl-CoA. 2-Oxoadipate + CoA + NAD+ <=> Glutaryl-CoA + CO2 + NADH + H+ (R01933, EC 1.2.1.-). Catalysed by dihydrolipoyl dehydrogenase: lpd, lpd2.
  Glutaryl-CoA <=> Crotonoyl-CoA. Glutaryl-CoA + Electron-transferring flavoprotein <=> Crotonoyl-CoA + Reduced electron-transferring flavoprotein + CO2 (R02488, EC 1.3.8.6). Catalysed by glutaryl-CoA dehydrogenase: caiA3 (AArcS_0762).
  Indole <=> L-Tryptophan. L-Serine + Indole <=> L-Tryptophan + H2O (R00674, EC 4.2.1.20). Catalysed by tryptophan synthase alpha chain: trpA; tryptophan synthase beta chain: trpB, trpB2.
  L-Arginine <=> Urea + L-Ornithine. L-Arginine + H2O <=> L-Ornithine + Urea (R00551, EC 3.5.3.1). Catalysed by arginase: speB4 (AArcS_1449).
  L-Arginine <=> Agmatine. L-Arginine <=> Agmatine + CO2 (R00566, EC 4.1.1.19). Catalysed by arginine decarboxylase: pdaD (AArcS_0426).
  Agmatine <=> Putrescine. Agmatine + H2O <=> Putrescine + Urea (R01157, EC 3.5.3.11). Catalysed by agmatinase: speB2 (AArcS_0562), speB3 (AArcS_0563), speB5 (AArcS_2345).
  Propanoyl-CoA <=> (S)-Methylmalonyl-CoA. ATP + Propanoyl-CoA + HCO3- <=> ADP + Orthophosphate + (S)-Methylmalonyl-CoA (R01859, EC 6.4.1.3). Catalysed by acetyl-CoA/propionyl-CoA/long-chain acyl-CoA carboxylase, biotin carboxylase, biotin carboxyl carrier protein: AArcS_0958; acetyl-CoA/propionyl-CoA carboxylase carboxyl transferase subunit: AArcS_0961; acetyl-CoA/propionyl-CoA carboxylase, PccX subunit: AArcS_0960.
  Prephenate <=> 3-(4-Hydroxyphenyl)pyruvate. Prephenate + NAD+ <=> 3-(4-Hydroxyphenyl)pyruvate + CO2 + NADH + H+ (R01728, EC 1.3.1.12). Catalysed by prephenate dehydrogenase: tyrA (AArcS_2629).
  Isocitrate <=> Oxalosuccinate. Isocitrate + NADP+ <=> Oxalosuccinate + NADPH + H+ (R01899, EC 1.1.1.42). Catalysed by isocitrate dehydrogenase: icd (AArcS_2830).
  Oxalosuccinate <=> 2-Oxoglutarate. Oxalosuccinate <=> 2-Oxoglutarate + CO2 (R00268, EC 1.1.1.42). Catalysed by isocitrate dehydrogenase: icd.
  (S)-Malate <=> Fumarate. (S)-Malate <=> Fumarate + H2O (R01082, EC 4.2.1.2). Catalysed by fumarate hydratase, class II: fumC (AArcS_1422).
  D-Glucose 1-phosphate <=> alpha-D-Glucose 6-phosphate (R00959, EC 5.4.2.2). Catalysed by phosphomannomutase / phosphoglucomutase: manB4.
  alpha-D-Glucose 6-phosphate <=> beta-D-Glucose 6-phosphate (R02739, EC 5.3.1.9). Catalysed by glucose-6-phosphate isomerase: pgi (AArcS_0748).
  6-Phospho-D-gluconate <=> D-Ribulose 5-phosphate. 6-Phospho-D-gluconate + NADP+ <=> D-Ribulose 5-phosphate + CO2 + NADPH + H+ (R01528, EC 1.1.1.44). Catalysed by 6-phosphogluconate dehydrogenase: gnd (AArcS_2138).
  6-Phospho-D-gluconate <=> D-Ribulose 5-phosphate. 6-Phospho-D-gluconate + NAD+ <=> D-Ribulose 5-phosphate + CO2 + NADH + H+ (R10221, EC 1.1.1.343). Catalysed by 6-phosphogluconate dehydrogenase: gnd.
  beta-D-Glucose 6-phosphate <=> D-Glucono-1,5-lactone 6-phosphate. beta-D-Glucose 6-phosphate + NAD+ <=> D-Glucono-1,5-lactone 6-phosphate + NADH + H+ (R10907, EC 1.1.1.388). Catalysed by NAD+ dependent glucose-6-phosphate dehydrogenase: wcaG11 (AArcS_2737).
  alpha-D-Glucose 6-phosphate <=> beta-D-Fructose 6-phosphate (R02740, EC 5.3.1.9). Catalysed by glucose-6-phosphate isomerase: pgi.
  alpha-D-Glucose 6-phosphate <=> D-Fructose 6-phosphate (R13199, EC 5.3.1.9). Catalysed by glucose-6-phosphate isomerase: pgi.
  D-Glucose 1-phosphate <=> D-Glucose 6-phosphate (R08639, EC 5.4.2.2). Catalysed by phosphomannomutase / phosphoglucomutase: manB4.
  D-Glucose 6-phosphate <=> D-Glucose. ATP + D-Glucose <=> ADP + D-Glucose 6-phosphate (R00299, EC 2.7.1.2). Catalysed by glucokinase: glk (AArcS_2357).
  D-Glucose <=> D-Glucono-1,5-lactone. D-Glucose + Ubiquinone <=> D-Glucono-1,5-lactone + Ubiquinol (R06620, EC 1.1.5.2). Catalysed by quinoprotein glucose dehydrogenase: AArcS_0880.
  D-Glucose 6-phosphate <=> D-Fructose 6-phosphate (R00771, EC 5.3.1.9). Catalysed by glucose-6-phosphate isomerase: pgi.
  1D-myo-Inositol 3-phosphate <=> myo-Inositol. 1D-myo-Inositol 3-phosphate + H2O <=> myo-Inositol + Orthophosphate (R01187, EC 3.1.3.25). Catalysed by myo-inositol-1(or 4)-monophosphatase: suhB (AArcS_0598), suhB2 (AArcS_1761).
  Starch <=> D-Glucose 1-phosphate. Starch + Orthophosphate <=> Amylose + D-Glucose 1-phosphate (R02111, EC 2.4.1.1). Catalysed by 4-alpha-glucanotransferase: malQ (AArcS_1519).
  Starch <=> Maltose + Dextrin. Starch <=> Dextrin + Maltose (R02112, EC 3.2.1.1). Catalysed by alpha-amylase: AArcS_1062, AArcS_2696.
  Maltodextrin <=> Maltose. Maltodextrin + H2O <=> Maltose (R11262, EC 3.2.1.1). Catalysed by alpha-amylase: AArcS_1062, AArcS_2696.
  alpha,alpha-Trehalose <=> D-Glucose. alpha,alpha-Trehalose + H2O <=> 2 D-Glucose (R00010, EC 3.2.1.28). Catalysed by alpha,alpha-trehalase: AArcS_0529.
  L-Homoserine <=> O-Succinyl-L-homoserine. Succinyl-CoA + L-Homoserine <=> CoA + O-Succinyl-L-homoserine (R01777, EC 2.3.1.46). Catalysed by homoserine O-acetyltransferase/O-succinyltransferase: met2 (AArcS_0092).
  Succinate <=> Succinyl-CoA. ATP + Succinate + CoA <=> ADP + Orthophosphate + Succinyl-CoA (R00405, EC 6.2.1.5). Catalysed by succinyl-CoA synthetase alpha subunit: sucD (AArcS_0857); succinyl-CoA synthetase beta subunit: sucC (AArcS_0856).
  Succinate <=> Fumarate. Quinone + Succinate <=> Hydroquinone + Fumarate (R02164, EC 1.3.5.1). Catalysed by succinate dehydrogenase flavoprotein subunit: sdhA (AArcS_1955), sdhA2 (AArcS_2372); succinate dehydrogenase iron-sulfur subunit: sdhB (AArcS_1954); succinate dehydrogenase cytochrome b subunit: sdhC (AArcS_1952); succinate dehydrogenase membrane anchor subunit: sdhD (AArcS_1953).
  L-Threonine <=> Glycine. L-Threonine <=> Glycine + Acetaldehyde (R00751, EC 4.1.2.48). Catalysed by threonine aldolase: csdA2 (AArcS_0352).
  L-Threonine <=> 2-Oxobutanoate. L-Threonine <=> 2-Oxobutanoate + Ammonia (R00996, EC 4.3.1.19). Catalysed by threonine dehydratase: ilvA.
  Penicillin <=> 6-Aminopenicillanate. Penicillin + H2O <=> Carboxylate + 6-Aminopenicillanate (R02170, EC 3.5.1.11). Catalysed by penicillin G amidase: pvdQ (AArcS_2941).
  AMP <=> ADP. ATP + AMP <=> 2 ADP (R00127, EC 2.7.4.3). Catalysed by adenylate kinase: adk (AArcS_1124); adenylate kinase: fap7 (AArcS_1389).
  IMP <=> 1-(5'-Phosphoribosyl)-5-formamido-4-imidazolecarboxamide. IMP + H2O <=> 1-(5'-Phosphoribosyl)-5-formamido-4-imidazolecarboxamide (R01127, EC 3.5.4.10). Catalysed by IMP cyclohydrolase: purO (AArcS_0010).
  IMP <=> Xanthosine 5'-phosphate. IMP + NAD+ + H2O <=> Xanthosine 5'-phosphate + NADH + H+ (R01130, EC 1.1.1.205). Catalysed by IMP dehydrogenase: guaB (AArcS_1324).
  Xanthosine 5'-phosphate <=> Xanthosine. Xanthosine 5'-phosphate + H2O <=> Xanthosine + Orthophosphate (R02719, EC 3.1.3.5). Catalysed by 5'/3'-nucleotidase: surE (AArcS_1986).
  L-Asparagine <=> L-Aspartate. L-Asparagine + H2O <=> L-Aspartate + Ammonia (R00485, EC 3.5.1.1). Catalysed by L-asparaginase: ansB (AArcS_2002); L-asparaginase / beta-aspartyl-peptidase: iaaA (AArcS_2829).
  L-Asparagine <=> L-Aspartate. ATP + L-Aspartate + L-Glutamine + H2O <=> AMP + Diphosphate + L-Asparagine + L-Glutamate (R00578, EC 6.3.5.4). Catalysed by asparagine synthase (glutamine-hydrolysing): asnB (AArcS_0909).
  5-Phosphoribosylamine <=> 5-Phospho-alpha-D-ribose 1-diphosphate. 5-Phosphoribosylamine + Diphosphate + L-Glutamate <=> L-Glutamine + 5-Phospho-alpha-D-ribose 1-diphosphate + H2O (R01072, EC 2.4.2.14). Catalysed by amidophosphoribosyltransferase: purF (AArcS_1542).
  L-Leucine <=> 4-Methyl-2-oxopentanoate. L-Leucine + 2-Oxoglutarate <=> 4-Methyl-2-oxopentanoate + L-Glutamate (R01090, EC 2.6.1.42). Catalysed by branched-chain amino acid aminotransferase: ilvE, ilvE2.
  Butanoyl-CoA <=> Crotonoyl-CoA. Butanoyl-CoA + FAD <=> FADH2 + Crotonoyl-CoA (R01175, EC 1.3.8.7). Catalysed by acyl-CoA dehydrogenase: caiA5 (AArcS_0906).
  beta-D-Glucose <=> beta-D-Glucose 6-phosphate. ATP + beta-D-Glucose <=> ADP + beta-D-Glucose 6-phosphate (R01600, EC 2.7.1.2). Catalysed by glucokinase: glk.
  alpha-D-Glucose <=> alpha-D-Glucose 6-phosphate. ATP + alpha-D-Glucose <=> ADP + alpha-D-Glucose 6-phosphate (R01786, EC 2.7.1.2). Catalysed by glucokinase: glk.
  Prunasin <=> Mandelonitrile. Prunasin + H2O <=> Mandelonitrile + D-Glucose (R02558, EC 3.2.1.21). Catalysed by beta-glucosidase: bglX.
  Prunasin <=> Amygdalin. Prunasin + D-Glucose <=> Amygdalin + H2O (R02985, EC 3.2.1.21). Catalysed by beta-glucosidase: bglX.
  (S)-2-Methylbutanoyl-CoA <=> 2-Methylbut-2-enoyl-CoA. (S)-2-Methylbutanoyl-CoA + Acceptor <=> 2-Methylbut-2-enoyl-CoA + Reduced acceptor (R03172, EC 1.3.8.7). Catalysed by acyl-CoA dehydrogenase: caiA5.
  5-Phosphoribosylamine <=> 5'-Phosphoribosylglycinamide. ATP + 5-Phosphoribosylamine + Glycine <=> ADP + Orthophosphate + 5'-Phosphoribosylglycinamide (R04144, EC 6.3.4.13). Catalysed by phosphoribosylamine---glycine ligase: purD (AArcS_0528).
  5'-Phosphoribosylglycinamide <=> 5'-Phosphoribosyl-N-formylglycinamide. 10-Formyltetrahydrofolate + 5'-Phosphoribosylglycinamide <=> Tetrahydrofolate + 5'-Phosphoribosyl-N-formylglycinamide (R04325, EC 2.1.2.2). Catalysed by phosphoribosylglycinamide/phosphoribosylaminoimidazolecarboxamide formyltransferase: purH (AArcS_2303).
  5'-Phosphoribosyl-N-formylglycinamide <=> 2-(Formamido)-N1-(5'-phosphoribosyl)acetamidine. ATP + 5'-Phosphoribosyl-N-formylglycinamide + L-Glutamine + H2O <=> ADP + Orthophosphate + 2-(Formamido)-N1-(5'-phosphoribosyl)acetamidine + L-Glutamate (R04463, EC 6.3.5.3). Catalysed by phosphoribosylformylglycinamidine synthase subunit PurS: purS (AArcS_1182); phosphoribosylformylglycinamidine synthase subunit PurQ / glutaminase: purL2; phosphoribosylformylglycinamidine synthase subunit PurL: purL (AArcS_0930).
  2-(Formamido)-N1-(5'-phosphoribosyl)acetamidine <=> Aminoimidazole ribotide. ATP + 2-(Formamido)-N1-(5'-phosphoribosyl)acetamidine <=> ADP + Orthophosphate + Aminoimidazole ribotide (R04208, EC 6.3.3.1). Catalysed by phosphoribosylformylglycinamidine cyclo-ligase: purM (AArcS_1553).
  Aminoimidazole ribotide <=> 5-Carboxyamino-1-(5-phospho-D-ribosyl)imidazole. ATP + Aminoimidazole ribotide + HCO3- <=> ADP + Orthophosphate + 5-Carboxyamino-1-(5-phospho-D-ribosyl)imidazole (R07404, EC 6.3.4.18). Catalysed by 5-(carboxyamino)imidazole ribonucleotide synthase: purK (AArcS_2003).
  5-Carboxyamino-1-(5-phospho-D-ribosyl)imidazole <=> 1-(5-Phospho-D-ribosyl)-5-amino-4-imidazolecarboxylate (R07405, EC 5.4.99.18). Catalysed by 5-(carboxyamino)imidazole ribonucleotide mutase: purE (AArcS_2004).
  1-(5-Phospho-D-ribosyl)-5-amino-4-imidazolecarboxylate <=> 1-(5'-Phosphoribosyl)-5-amino-4-(N-succinocarboxamide)-imidazole. ATP + 1-(5-Phospho-D-ribosyl)-5-amino-4-imidazolecarboxylate + L-Aspartate <=> ADP + Orthophosphate + 1-(5'-Phosphoribosyl)-5-amino-4-(N-succinocarboxamide)-imidazole (R04591, EC 6.3.2.6). Catalysed by phosphoribosylaminoimidazole-succinocarboxamide synthase: purC (AArcS_2532).
  1-(5'-Phosphoribosyl)-5-amino-4-(N-succinocarboxamide)-imidazole <=> 1-(5'-Phosphoribosyl)-5-amino-4-imidazolecarboxamide. 1-(5'-Phosphoribosyl)-5-amino-4-(N-succinocarboxamide)-imidazole <=> Fumarate + 1-(5'-Phosphoribosyl)-5-amino-4-imidazolecarboxamide (R04559, EC 4.3.2.2). Catalysed by adenylosuccinate lyase: purB (AArcS_2302).
  1-(5'-Phosphoribosyl)-5-amino-4-imidazolecarboxamide <=> 1-(5'-Phosphoribosyl)-5-formamido-4-imidazolecarboxamide. 10-Formyltetrahydrofolate + 1-(5'-Phosphoribosyl)-5-amino-4-imidazolecarboxamide <=> Tetrahydrofolate + 1-(5'-Phosphoribosyl)-5-formamido-4-imidazolecarboxamide (R04560, EC 2.1.2.3). Catalysed by phosphoribosylglycinamide/phosphoribosylaminoimidazolecarboxamide formyltransferase: purH.
  Very-long-chain acyl-CoA <=> Very-long-chain alpha-carboxyacyl-CoA. ATP + Very-long-chain acyl-CoA + HCO3- <=> ADP + Orthophosphate + Very-long-chain alpha-carboxyacyl-CoA (R13256, EC 6.4.1.-). Catalysed by acetyl-CoA/propionyl-CoA/long-chain acyl-CoA carboxylase, biotin carboxylase, biotin carboxyl carrier protein: AArcS_0958.
  Sucrose <=> D-Fructose. Sucrose + H2O <=> D-Fructose + D-Glucose (R00801, EC 3.2.1.10, 3.2.1.20, 3.2.1.26). Catalysed by oligo-1,6-glucosidase: amyA7 (AArcS_1405); alpha-glucosidase: amyA5 (AArcS_1202), amyA6 (AArcS_1404), amyA7 (AArcS_1405); beta-fructofuranosidase: sacC (AArcS_1167).
  Prephytoene diphosphate <=> all-trans-Phytoene + Diphosphate (R07270, EC 2.5.1.32). Catalysed by 15-cis-phytoene synthase: erg92.
  Enzyme N6-(dihydrolipoyl)lysine + NAD+ <=> Enzyme N6-(lipoyl)lysine + NADH + H+ (R07618, EC 1.8.1.4). Catalysed by dihydrolipoyl dehydrogenase: lpd, lpd2.

Other genes on the map:
  AArcS_0612: Nitric oxide synthase, oxygenase domain [K00491; EC 1.14.14.47]
  argB (AArcS_3063): Acetylglutamate kinase [K05828; EC 2.7.2.17, 2.7.2.19]
  argC (AArcS_3062): Acetylglutamate semialdehyde dehydrogenase [K05829; EC 1.2.1.103, 1.2.1.106]
  argD (AArcS_3064): Ornithine/acetylornithine aminotransferase [K05830; EC 2.6.1.118, 2.6.1.124]

The pathway described above: Biosynthesis of secondary metabolites - Natranaeroarchaeum sulfidigenes
KEGG pathway hara01110

Modules complete in this genome:
  Valine/isoleucine biosynthesis, pyruvate => valine / 2-oxobutanoate => isoleucine (M00019)
  Cysteine biosynthesis, serine => cysteine (M00021)
  Tryptophan biosynthesis, chorismate => tryptophan (M00023)
  C10-C20 isoprenoid biosynthesis, bacteria (M00364)
  C10-C20 isoprenoid biosynthesis, archaea (M00365)
  Threonine biosynthesis, aspartate => homoserine => threonine (M00018)
  Leucine biosynthesis, 2-oxoisovalerate => 2-oxoisocaproate (M00432)
  C5 isoprenoid biosynthesis, mevalonate pathway, archaea (M00849)
  Heme biosynthesis, archaea, siroheme => heme (M00847)
  Bacterioruberin biosynthesis, archaea, lycopene => bacterioruberin (M01041)
